Model Exported from COBRA Toolbox (emilpaulitz/PCM): MetaCyc:glucose and glucose-1-phosphate degradation
Organism: Arabidopsis thaliana
3 reactions and 8 genes.

1. Phosphoglucomutase, EC 5.4.2.2
   beta-D-glucose 6-phosphate <=> Glucose 1-phosphate  (chloroplast)
   Genes: LOC104424364 or lcl_NC_052613.1_prot_XP_010044210.2_3454 or lcl_NC_052613.1_prot_XP_018724545.2_3451 or lcl_NC_052613.1_prot_XP_039162569.1_3452 or lcl_NC_052613.1_prot_XP_039162570.1_3453 or lcl_NC_052618.1_prot_XP_010066597.2_2260 or lcl_NC_052618.1_prot_XP_010066598.2_2261 or lcl_NC_052622.1_prot_XP_010035060.2_149

2. alpha-D-glucose 1,6-phosphomutase, EC 5.4.2.2
   2 H+, proton + Glucose 1-phosphate <=> D-Glucose 6-phosphate  (chloroplast)
   Genes: LOC104424364 or lcl_NC_052622.1_prot_XP_010035060.2_149

3. D-glucono-1,5-lactone lactonohydrolase, EC 3.1.1.17
   H2O, water + D-Glucono-1,5-lactone => D-Gluconic acid  (chloroplast)
   Note: Evidence and GPR from Uniprot or BRENDA